One subsystem of AGORA2 Salmonella enterica subsp enterica serovar Agona str 14 E 05, a genome-scale metabolic model of Salmonella enterica subsp enterica serovar Agona str 14 E 05, version 2.01: 29 reactions and 59 genes.

- 2-(alpha-D-Mannosyl)-3-phosphoglycerate + Water <=> proton + 2(alpha-D-Mannosyl)-D-glycerate + hydrogenphosphate in the cytosol. alpha-D-mannosyl-3-phosphoglycerate phosphohydrolase, encoded by WP_000127031.1.
- beta-D-Fructose 2-phosphate + Water <=> D-Fructose + proton + hydrogenphosphate in the cytosol. D-Fructose 2-phosphate phosphatase, encoded by WP_000830109.1.
- ATP + D-Fructose => ADP + D-Fructose 6-phosphate + proton in the cytosol. Hexokinase (D-Fructose:ATP) (EC 2.7.1.1, 2.7.1.4), encoded by WP_001219283.1 or SA14_RS27460.
- ADP + D-Fructose 6-phosphate <=> AMP + D-Fructose 1,6-bisphosphate + proton in the cytosol. ADP:D-fructose-6-phosphate 1-phosphotransferase, encoded by WP_001520529.1 or SA14_RS12320 or SA14_RS18430 or WP_000844730.1 or WP_000350272.1.
- D-Mannitol 1-phosphate + Nicotinamide adenine dinucleotide <=> D-Fructose 6-phosphate + proton + Nicotinamide adenine dinucleotide - reduced in the cytosol. mannitol-1-phosphate 5-dehydrogenase (EC 1.1.1.17), encoded by (WP_031602417.1 or SA14_RS12865) or (WP_031602417.1 or SA14_RS12865).
- D-Mannose 6-phosphate <=> D-Fructose 6-phosphate in the cytosol. Mannose-6-Phosphate Isomerase (EC 5.3.1.8), encoded by WP_001170625.1 or SA14_RS23825 or SA14_RS23720 or SA14_RS25420 or SA14_RS11390.
- Nicotinamide adenine dinucleotide + D-Sorbitol 6-phosphate <=> D-Fructose 6-phosphate + proton + Nicotinamide adenine dinucleotide - reduced in the cytosol. sorbitol-6-phosphate dehydrogenase (EC 1.1.1.140), encoded by SA14_RS08880 or SA14_RS08880.
- ATP + D-Fructose => ADP + D-Fructose 1-phosphate + proton in the cytosol. Ketohexokinase (EC 2.7.1.3), encoded by SA14_RS24450.
- D-Fructose 1-phosphate <=> Dihydroxyacetone phosphate + D-Glyceraldehyde in the cytosol. D-Fructose 1-Phosphate D-Glyceraldehyde-3-Phosphate-Lyase (EC 4.1.2.13), encoded by SA14_RS10030.
- L-Fuculose 1-phosphate <=> Dihydroxyacetone phosphate + (S)-lactaldehyde in the cytosol. L-fuculose 1-phosphate aldolase (EC 4.1.2.17), encoded by SA14_RS09585 or SA14_RS14030.
- L-Rhamnulose 1-phosphate <=> Dihydroxyacetone phosphate + (S)-lactaldehyde in the cytosol. Rhamnulose-1-phosphate aldolase (EC 4.1.2.19), encoded by WP_001179685.1 or SA14_RS24920.
- ATP + D-Glyceraldehyde => ADP + Glyceraldehyde 3-phosphate + proton in the cytosol. Triokinase (EC 2.7.1.28), encoded by SA14_RS20260 or WP_000706369.1 or WP_000706487.1 or SA14_RS17160 or WP_000706331.1 or SA14_RS09515.
- D-glucose <=> D-Fructose in the cytosol. xylose isomerase (EC 5.3.1.5), encoded by (SA14_RS13000 or WP_001149561.1) or (SA14_RS17920 or WP_000790027.1).
- ATP + Erythritol <=> ADP + D-Erythritol 4-phosphate in the cytosol. ATP:erythritol 4-phosphotransferase, encoded by SA14_RS25345 or WP_000136808.1.
- beta-D-fructofuranose 2,6-bisphosphate(4-) + Water => D-Fructose 6-phosphate + hydrogenphosphate in the cytosol. Fructose-2, 6-Bisphosphate 2-Phosphatase (EC 3.1.3.46), encoded by SA14_RS15870 or SA14_RS20410 or SA14_RS25250.
- L-fucose <=> L-fuculose in the cytosol. L-fucose isomerase (EC 5.3.1.25), encoded by WP_000724126.1 or SA14_RS09595.
- ATP + L-fuculose => ADP + L-Fuculose 1-phosphate + proton in the cytosol. L-fuculokinase (EC 2.7.1.51), encoded by SA14_RS09600 or WP_000806795.1.
- ATP + L-fucose => ADP + L-Fucose 1-phosphate + proton in the cytosol. Fucokinase (EC 2.7.1.52), encoded by WP_000091249.1 or SA14_RS23190.
- GDP + proton + D-Mannose 1-phosphate => GDP-alpha-D-mannose(2-) + hydrogenphosphate in the cytosol. Mannose-1-Phosphate Guanylyltransferase (GDP) (EC 2.7.7.22), encoded by (SA14_RS23825 or SA14_RS23720) or (SA14_RS23720 or SA14_RS23825).
- GDP-alpha-D-mannose(2-) => GDP-4-dehydro-6-deoxy-alpha-D-mannose(2-) + Water in the cytosol. GDP-D-Mannose Dehydratase (EC 4.2.1.47), encoded by SA14_RS23700 or WP_000048160.1.
- GDP-4-dehydro-6-deoxy-alpha-D-mannose(2-) + proton + Nicotinamide adenine dinucleotide phosphate - reduced => GDP-L-fucose(2-) + Nicotinamide adenine dinucleotide phosphate in the cytosol. GDP-L-Fucose Synthase (EC 1.1.1.271), encoded by SA14_RS23705.
- Water + mannotriose (beta-1,4) <=> D-Galactose + Melibiose in the cytosol. Alpha-galactosidase (EC 3.2.1.22), encoded by SA14_RS16645.
- D-Mannitol + Nicotinamide adenine dinucleotide <=> proton + D-Mannose + Nicotinamide adenine dinucleotide - reduced in the cytosol. mannitol:NAD+ 1-oxidoreductase, encoded by WP_000965537.1.
- ATP + D-Mannose => ADP + proton + D-Mannose 6-phosphate in the cytosol. Hexokinase (D-Mannose:ATP) (EC 2.7.1.1, 2.7.1.7), no gene assigned.
- D-Mannose 1-phosphate <=> D-Mannose 6-phosphate in the cytosol. Phosphomannomutase (EC 5.4.2.8), encoded by SA14_RS23725 or SA14_RS23830 or WP_001103634.1.
- L-Rhamnose <=> L-Rhamnulose in the cytosol. L-rhamnose isomerase (EC 5.3.1.14), encoded by (WP_000211462.1 or SA14_RS24915) or (SA14_RS24915 or WP_000211462.1).
- ATP + L-Rhamnulose => ADP + proton + L-Rhamnulose 1-phosphate in the cytosol. rhamnulokinase (EC 2.7.1.5), encoded by WP_000143953.1 or SA14_RS24910.
- Nicotinamide adenine dinucleotide + D-glucitol => D-Fructose + proton + Nicotinamide adenine dinucleotide - reduced in the cytosol. D-Sorbitol Dehydrogenase (D-Fructose Producing) (EC 1.1.1.14, 1.1.1.15), no gene assigned.
- Water + Nicotinamide adenine dinucleotide + Salicylaldehyde <=> 2 proton + Nicotinamide adenine dinucleotide - reduced + Salicylic acid, o-Hydroxybenzoic acid in the cytosol. salicylaldehyde:NAD+ oxidoreductase, encoded by SA14_RS13575 or WP_001289141.1 or WP_000799940.1.

Genes: WP_001520529.1, SA14_RS12320, SA14_RS18430, WP_000844730.1, WP_000350272.1, WP_000127031.1, WP_000830109.1, SA14_RS25345, WP_000136808.1, SA14_RS10030, SA14_RS15870, SA14_RS20410, SA14_RS25250, WP_000724126.1, SA14_RS09595, SA14_RS09600, WP_000806795.1, SA14_RS09585, SA14_RS14030, WP_000091249.1, SA14_RS23190, SA14_RS23705, SA14_RS23700, WP_000048160.1, WP_001219283.1, SA14_RS27460, SA14_RS24450, WP_031602417.1, SA14_RS12865, SA14_RS23825, SA14_RS23720, WP_001170625.1, SA14_RS25420, SA14_RS11390, SA14_RS16645, WP_000965537.1, SA14_RS23725, SA14_RS23830, WP_001103634.1, WP_000211462.1, SA14_RS24915, WP_000143953.1, SA14_RS24910, WP_001179685.1, SA14_RS24920, SA14_RS08880, SA14_RS13575, WP_001289141.1, WP_000799940.1, SA14_RS20260, WP_000706369.1, WP_000706487.1, SA14_RS17160, WP_000706331.1, SA14_RS09515, SA14_RS13000, WP_001149561.1, SA14_RS17920, WP_000790027.1

Subsystem: Fructose and mannose metabolism